Alternate Carbon Metabolism in an organism or community that the file does not name
Subsystem of mut-ms (babakml/FBA_perturbation), a genome-scale metabolic model of an organism or community that the file does not name. It holds 26 reactions and 31 genes.
The model file names no subsystems; reactions are grouped by the subsystem or pathway that their identifiers have in BiGG, VMH, KEGG or MetaCyc, so a group may be only a fragment of its pathway.

- D-Sorbitol 6-phosphate + NAD+ ⇌ H+ + D-Fructose 6-phosphate + NADH in the cytosol. sorbitol-6-phosphate dehydrogenase (EC 1.1.1.140), encoded by EF3310. Closed in the default model.
- D-Mannitol 1-phosphate + NAD+ ⇌ H+ + D-Fructose 6-phosphate + NADH in the cytosol. mannitol-1-phosphate 5-dehydrogenase (EC 1.1.1.17), encoded by EF0413. Closed in the default model.
- H2O + D-Glucosamine 6-phosphate ⇌ D-Fructose 6-phosphate + Ammonium in the cytosol. glucosamine-6-phosphate deaminase (EC 3.5.99.6), encoded by EF0466.
- D-Mannose 6-phosphate ⇌ D-Fructose 6-phosphate in the cytosol. mannose-6-phosphate isomerase (EC 5.3.1.8), encoded by EF2589.
- H2O + Sucrose 6-phosphate → D-Glucose 6-phosphate + D-Fructose in the cytosol. beta-fructofuranosidase (EC 3.2.1.26), encoded by EF1603. Closed in the default model.
- D-Glucose 1-phosphate ⇌ D-Glucose 6-phosphate in the cytosol. phosphoglucomutase (EC 5.4.2.2), encoded by EF3158 or EF0956.
- UDPglucose ⇌ UDPgalactose in the cytosol. UDPglucose 4-epimerase (EC 5.1.3.2), encoded by EF1070 or EF0646 or EF2156 or EF2783.
- L-Ribulose 5-phosphate ⇌ D-Xylulose 5-phosphate in the cytosol. L-ribulose-phosphate 4-epimerase (EC 5.1.3.4), encoded by EF1131.
- D Gluconate + ATP → ADP + H+ + 6-Phospho-D-gluconate in the cytosol. gluconokinase (EC 2.7.1.12), encoded by EF3235.
- 2-Dehydro-3-deoxy-D-gluconate + ATP → ADP + H+ + 2-Dehydro-3-deoxy-D-gluconate 6-phosphate in the cytosol. 2-dehydro-3-deoxygluconokinase (EC 2.7.1.45), encoded by EF0840 or EF0424.
- H2O + Alpha,alpha'-Trehalose 6-phosphate → D-Glucose 6-phosphate + D-Glucose in the cytosol. trehalose-6-phosphate hydrolase (EC 3.2.1.93), encoded by EF1348.
- H2O + Melibiose → D-Galactose + D-Glucose in the cytosol. a-galactosidase (melibiose) (EC 3.2.1.22), encoded by unknown gene.
- D-Ribose + ATP → Alpha-D-Ribose 5-phosphate + H+ + ADP in the cytosol. ribokinase (EC 2.7.1.15), encoded by EF2961.
- H2O + 2-Phosphoglycolate → Glycolate + Phosphate in the cytosol. phosphoglycolate phosphatase (EC 3.1.3.18), encoded by EF2927.
- D-Mannose 1-phosphate ⇌ D-Mannose 6-phosphate in the cytosol. phosphomannomutase (EC 5.4.2.8), encoded by EF2157 or EF0677 or EF3158 or EF2425 or EF0956.
- Deoxyribose + ATP → 2-Deoxy-D-ribose 5-phosphate + H+ + ADP in the cytosol. Deoxyribokinase (EC 2.7.1.15), encoded by unknown gene.
- 2-Deoxy-D-ribose 5-phosphate ⇌ Acetaldehyde + Glyceraldehyde 3-phosphate in the cytosol. deoxyribose-phosphate aldolase (EC 4.1.2.4), encoded by EF0174.
- H2O + NAD+ + Acetaldehyde → Acetate + 2 H+ + NADH in the cytosol. aldehyde dehydrogenase (acetaldehyde, NAD) (EC 1.2.1.3, 1.2.1.5), encoded by unknown gene.
- 2-Deoxy-D-ribose 1-phosphate ⇌ 2-Deoxy-D-ribose 5-phosphate in the cytosol. phosphopentomutase (deoxyribose) (EC 5.4.2.7), encoded by EF0185.
- H+ + NADH + D-Glyceraldehyde ⇌ Glycerol + NAD+ in the cytosol. alcohol dehydrogenase (glycerol) (EC 1.1.1.72), encoded by EF1358 or EF0895.
- Glycerol + ATP → Glycerol 3-phosphate + H+ + ADP in the cytosol. glycerol kinase (EC 2.7.1.30), encoded by EF1929.
- L-Rhamnose ⇌ L-Rhamnulose in the cytosol. L-rhamnose isomerase (EC 5.3.1.14), encoded by EF0434. Closed in the default model.
- L-Rhamnulose + ATP → ADP + H+ + L-Rhamnulose 1-phosphate in the cytosol. rhamnulokinase (EC 2.7.1.5), encoded by EF0433. Closed in the default model.
- L-Rhamnulose 1-phosphate ⇌ L-Lactaldehyde + Dihydroxyacetone phosphate in the cytosol. Rhamnulose-1-phosphate aldolase (EC 4.1.2.19), encoded by EF0435. Closed in the default model.
- H2O + Dihydroxyacetone phosphate → Phosphate + Dihydroxyacetone in the cytosol. alkaline phosphatase (EC 3.1.3, 3.1.3.1, 3.1.3.2), encoded by unknown gene.
- H2O + N-Acetyl-D-glucosamine 6-phosphate → Acetate + D-Glucosamine 6-phosphate in the cytosol. N-acetylglucosamine-6-phosphate deacetylase (EC 3.5.1.25), encoded by EF1317 or EF3044.